Evidenced-Zma-Model_SEED_model (cropsinsilico/tissue-specific-FBA-models): ophiobolin F biosynthesis
Organism: Zea mays
4 reactions and 13 genes.
The model file names no subsystems; reactions are grouped by the subsystem or pathway that their identifiers have in BiGG, VMH, KEGG or MetaCyc, so a group may be only a fragment of its pathway.

reaction | equation | compartment | EC | gene rule | PMID
rxn05287_c0: geranylgeranyl-diphosphate isopentenyl-diphosphate transtransferase | Geranylgeranyl diphosphate + Isopentenyldiphosphate <=> PPi + pendp + H+ | cytosol_0 | 2.5.1.81 | GRMZM2G112728_T05.CDS or GRMZM2G163809_T05.CDS or GRMZM2G112728_T03.CDS or GRMZM2G115077_T01.CDS or GRMZM2G112728_T01.CDS or GRMZM2G163809_T03.CDS or GRMZM2G163809_T06.CDS or GRMZM2G112728_T06.CDS or GRMZM2G112728_T04.CDS or GRMZM2G163809_T04.CDS or GRMZM2G112728_T02.CDS or GRMZM2G163809_T01.CDS or GRMZM2G163809_T02.CDS | -
rxn28048_d0: geranylfarnesyl diphosphate synthase d0 | Geranylgeranyl diphosphate + Isopentenyldiphosphate => PPi + pendp + H+ | plastid_0 | 2.5.1.81 | GRMZM2G112728_T05.CDS or GRMZM2G163809_T05.CDS or GRMZM2G112728_T03.CDS or GRMZM2G115077_T01.CDS or GRMZM2G112728_T01.CDS or GRMZM2G163809_T03.CDS or GRMZM2G163809_T06.CDS or GRMZM2G112728_T06.CDS or GRMZM2G112728_T04.CDS or GRMZM2G163809_T04.CDS or GRMZM2G112728_T02.CDS or GRMZM2G163809_T01.CDS or GRMZM2G163809_T02.CDS | -
rxn05287_m0: geranylgeranyl-diphosphate isopentenyl-diphosphate transtransferase m0 | Geranylgeranyl diphosphate + Isopentenyldiphosphate => PPi + pendp + H+ | mitochondria_0 | 2.5.1.81 | GRMZM2G112728_T05.CDS or GRMZM2G163809_T05.CDS or GRMZM2G112728_T03.CDS or GRMZM2G115077_T01.CDS or GRMZM2G112728_T01.CDS or GRMZM2G163809_T03.CDS or GRMZM2G163809_T06.CDS or GRMZM2G112728_T06.CDS or GRMZM2G112728_T04.CDS or GRMZM2G163809_T04.CDS or GRMZM2G112728_T02.CDS or GRMZM2G163809_T01.CDS or GRMZM2G163809_T02.CDS | -
rxn28050_r0: geranylfarnesyl diphosphate synthase r0 | Geranylgeranyl diphosphate + Isopentenyldiphosphate => PPi + pendp + H+ | endoplasmic_Reticulum_0 | 2.5.1.81 | GRMZM2G112728_T05.CDS or GRMZM2G163809_T05.CDS or GRMZM2G112728_T03.CDS or GRMZM2G115077_T01.CDS or GRMZM2G112728_T01.CDS or GRMZM2G163809_T03.CDS or GRMZM2G163809_T06.CDS or GRMZM2G112728_T06.CDS or GRMZM2G112728_T04.CDS or GRMZM2G163809_T04.CDS or GRMZM2G112728_T02.CDS or GRMZM2G163809_T01.CDS or GRMZM2G163809_T02.CDS | -

Genes: GRMZM2G112728_T05.CDS, GRMZM2G163809_T05.CDS, GRMZM2G112728_T03.CDS, GRMZM2G115077_T01.CDS, GRMZM2G112728_T01.CDS, GRMZM2G163809_T03.CDS, GRMZM2G163809_T06.CDS, GRMZM2G112728_T06.CDS, GRMZM2G112728_T04.CDS, GRMZM2G163809_T04.CDS, GRMZM2G112728_T02.CDS, GRMZM2G163809_T01.CDS, GRMZM2G163809_T02.CDS